651661.0 (lanl/friendlyNets): genome-scale metabolic model of Dyadobacter psychrophilus
File 651661.0.xml in the GitHub repository lanl/friendlyNets.

The model has 1201 reactions, 1164 metabolites and 871 genes. Metabolites by compartment: cytosol 1101, extracellular space 63.
The model file names no subsystems; reactions are grouped by the subsystem or pathway that their identifiers have in BiGG, VMH, KEGG or MetaCyc, so a group may be only a fragment of its pathway.

Subsystems (reactions, genes):
- Reactions with no subsystem: 281, 222
- Transport: 75, 97
- Exchange and demand reactions: 66, 0
- Purine metabolism: 62, 50
- Pyrimidine metabolism: 52, 32
- Fatty acid biosynthesis: 32, 23
- Porphyrin and chlorophyll metabolism: 30, 24
- Arginine and proline metabolism: 25, 25
- Glycine, serine and threonine metabolism: 23, 33
- Valine, leucine and isoleucine degradation: 19, 10
- Pentose phosphate pathway: 19, 29
- Lipopolysaccharide biosynthesis: 19, 23
- Pentose and glucuronate interconversions: 18, 18
- Phenylalanine, tyrosine and tryptophan biosynthesis: 18, 18
- Cysteine and methionine metabolism: 17, 21
- Fatty acid elongation: 17, 4
- Alanine, aspartate and glutamate metabolism: 17, 27
- Folate biosynthesis: 16, 18
- Glycolysis / Gluconeogenesis: 16, 24
- Pantothenate and CoA biosynthesis: 16, 10
- Amino sugar and nucleotide sugar metabolism: 14, 17
- Terpenoid backbone biosynthesis: 13, 7
- Nicotinate and nicotinamide metabolism: 13, 15
- Citrate cycle (TCA cycle): 12, 13
- Valine, leucine and isoleucine biosynthesis: 12, 9
- Lysine biosynthesis: 12, 9
- Ubiquinone and other terpenoid-quinone biosynthesis: 12, 11
- Histidine metabolism: 11, 10
- Fatty Acid Degradation: 11, 9
- Fructose and mannose metabolism: 10, 13
- Starch and sucrose metabolism: 10, 15
- Riboflavin metabolism: 10, 5
- biotin biosynthesis I: 9, 9
- Thiamine metabolism: 8, 6
- One carbon pool by folate: 8, 10
- Vitamin B6 metabolism: 7, 8
- Galactose metabolism: 7, 11
- Glyoxylate and dicarboxylate metabolism: 7, 12
- Peptidoglycan biosynthesis: 6, 5
- Pyruvate metabolism: 6, 8
- Streptomycin biosynthesis: 6, 21
- Tryptophan metabolism: 6, 3
- Methane metabolism: 6, 5
- Phenylalanine metabolism: 6, 13
- Biotin metabolism: 6, 1
- molybdenum cofactor biosynthesis: 6, 4
- Carotenoid biosynthesis: 5, 3
- Inositol phosphate metabolism: 5, 6
- superpathway of chorismate metabolism: 4, 3
- Nitrogen metabolism: 4, 5
- Glycerophospholipid metabolism: 4, 6
- Carbon fixation in photosynthetic organisms: 4, 9
- Tyrosine metabolism: 4, 4
- Glutathione metabolism: 4, 10
- Propanoate metabolism: 3, 7
- D-Glutamine and D-glutamate metabolism: 3, 3
- Naphthalene degradation: 3, 1
- Glycerolipid metabolism: 3, 9
- beta-Alanine metabolism: 3, 4
- ubiquinol-8 biosynthesis (eukaryotic): 3, 0
- glycine biosynthesis II: 3, 0
- Lysine degradation: 2, 1
- Taurine and hypotaurine metabolism: 2, 2
- 2-deoxy-D-glucose 6-phosphate degradation: 2, 2
- Aminobenzoate degradation: 2, 6
- Sulfur metabolism: 2, 5
- Lipid A-core biosynthesis (E. coli K-12): 2, 2
- ATP biosynthesis: 2, 10
- adenosylcobalamin biosynthesis II (aerobic): 2, 2
- D-Alanine metabolism: 2, 2
- Butanoate metabolism: 2, 3
- aerobic respiration I (cytochrome c): 2, 8
- long-chain fatty acid activation: 2, 1
- thiazole biosynthesis II (aerobic bacteria): 2, 3
- superpathway of fatty acid biosynthesis II (plant): 2, 0
- L-methionine biosynthesis I: 2, 0
- superpathway of (Kdo)2-lipid A biosynthesis: 1, 1
- (aminomethyl)phosphonate degradation: 1, 1
- Polycyclic aromatic hydrocarbon degradation: 1, 1
- poly(ribitol phosphate) wall teichoic acid biosynthesis I (B. subtilis): 1, 1
- Cyanoamino acid metabolism: 1, 2
- L-lysine biosynthesis I: 1, 1
- glycerol degradation I: 1, 1
- Ascorbate and aldarate metabolism: 1, 1
- 1,3-propanediol biosynthesis (engineered): 1, 2
- superoxide radicals degradation: 1, 2
- TCA cycle VII (acetate-producers): 1, 1
- Chloroalkane and chloroalkene degradation: 1, 1
- Dioxin degradation: 1, 1
- rubber biosynthesis: 1, 1
- heterolactic fermentation: 1, 1
- Geraniol degradation: 1, 1
- superpathway of methylglyoxal degradation: 1, 2
- vancomycin resistance I: 1, 1
- enterobacterial common antigen biosynthesis: 1, 1
- Selenocompound metabolism: 1, 1
- Benzoate degradation: 1, 1
- Synthesis and degradation of ketone bodies: 1, 1
- Caprolactam degradation: 1, 3
- Styrene degradation: 1, 1
- trehalose biosynthesis I: 1, 1
- Flavonoid biosynthesis: 1, 1
- superpathway of histidine, purine, and pyrimidine biosynthesis: 1, 1
- 9-decynoate biosynthesis: 1, 5
- muropeptide degradation: 1, 1
- sedoheptulose bisphosphate bypass: 1, 1
- pentose phosphate pathway (oxidative branch) I: 1, 1
- Sphingolipid metabolism: 1, 1
- superpathway of fucose and rhamnose degradation: 1, 1
- thiamine diphosphate biosynthesis I (E. coli): 1, 1
- cytidylyl molybdenum cofactor biosynthesis: 1, 1
- thiazole biosynthesis I (facultative anaerobic bacteria): 1, 1
- pyruvate fermentation to acetate and lactate I: 1, 4
- methylerythritol phosphate pathway I: 1, 1
- lipoate biosynthesis and incorporation III (Bacillus): 1, 1
- glycogen degradation I: 1, 1
- L-lysine degradation VII: 1, 0
- pyridoxal 5'-phosphate biosynthesis II: 1, 0
- fatty acid elongation -- saturated: 1, 0
- L-cysteine degradation II: 1, 0

Biomass reaction biomass: 0.0311453 Phosphatidylglycerol dioctadecanoyl + 0.00280616 Zn2+ + 0.0250106 core oligosaccharide lipid A + 0.0311453 Stearoylcardiolipin (B. subtilis) + 0.00280616 Cl- + 0.00280616 Calomide + 0.00280616 Tetrahydrofolate + 0.00280616 Ubiquinone-8 + 0.00280616 Heme + 0.00280616 Fe2+ + 0.0250106 Peptidoglycan polymer (n subunits) + 0.00280616 Menaquinone 8 + 0.00280616 Riboflavin + 0.00280616 NAD + 0.00280616 Siroheme + 40.1102 ATP + 0.219088 L-Glutamate + 0.0908319 UTP + 0.00280616 FMN + 0.00280616 Spermidine + 0.00280616 CoA + 0.0311453 phosphatidylethanolamine dioctadecanoyl + 0.00280616 Sulfate + 0.427934 L-Alanine + DNA replication + 0.00280616 Mn2+ + 0.211073 L-Threonine + 0.00280616 10-Formyltetrahydrofolate + 0.00280616 Pyridoxal phosphate + 0.00280616 BIOT + 0.00280616 ACP + 0.246697 L-Arginine + 0.00280616 S-Adenosyl-L-methionine + 0.0157642 TTP + Protein biosynthesis + 0.135407 GTP + 0.375389 L-Leucine + 0.00280616 GSH + 0.00280616 Co2+ + 0.00280616 Cu2+ + 0.200831 L-Aspartate + 0.184355 L-Proline + 0.0841036 CTP + 0.00280616 2-Demethylmenaquinone 8 + 0.241799 L-Isoleucine + 0.219088 L-Glutamine + 0.00280616 NADP + 0.00280616 5-Methyltetrahydrofolate + 0.00280616 Ca2+ + 0.50987 Glycine + 0.154519 L-Phenylalanine + RNA transcription + 0.00280616 Putrescine + 0.0162769 dCTP + 0.200831 L-Asparagine + 0.127801 L-Methionine + 0.00280616 UDP-N-acetylglucosamine + 0.0157642 dATP + 0.352233 L-Valine + 0.0250106 Bactoprenyl diphosphate + 0.120677 L-Tyrosine + 0.0472019 L-Tryptophan + 0.0162769 dGTP + 0.00280616 fe3 + 0.0761465 L-Cysteine + 0.00280616 TPP + 0.0792636 L-Histidine + 35.5403 H2O + 0.00280616 FAD + 0.179456 L-Serine + 0.00280616 K+ + 0.285438 L-Lysine + 0.00280616 Mg => Biomass + 0.00280616 apo-ACP + 40 ADP + 40 H+ + 0.4846 PPi + 39.9972 Phosphate + 0.00280616 Dimethylbenzimidazole + 0.0250106 Peptidoglycan polymer (n-1 subunits) + 0.00280616 Cobinamide